Model Exported from COBRA Toolbox (emilpaulitz/PCM): Phenylalanine, tyrosine and tryptophan biosynthesis
Organism: Arabidopsis thaliana
13 reactions and 22 genes.

1. chorismate pyruvate-lyase (amino-accepting; anthranilate-forming), EC 4.1.3.27
   Ammonia + Chorismate <-> H2O, water + Pyruvate + H+, proton + Anthranilate  (chloroplast)
   Genes: LOC109844436 or LOC109848196

2. (1S,2R)-1-C-(indol-3-yl)glycerol 3-phosphate D-glyceraldehyde-3-phosphate-lyase, EC 4.2.1.20, 4.1.2.8
   Indoleglycerol phosphate <-> 2 H+, proton + Glyceraldehyde 3-phosphate + Indole  (chloroplast)
   Genes: (TSA1 and (lcl_NC_033796.1_prot_XP_020256570.1_1380 or lcl_NC_033800.1_prot_XP_020273237.1_4618 or lcl_NC_033800.1_prot_XP_020273238.1_4619)) or (TSA1 and (lcl_NC_033796.1_prot_XP_020256570.1_1380 or lcl_NC_033800.1_prot_XP_020273237.1_4618 or lcl_NC_033800.1_prot_XP_020273238.1_4619))

3. N-(5-Phospho-beta-D-ribosyl)anthranilate ketol-isomerase, EC 5.3.1.24
   3 H+, proton + N-(5-Phospho-D-ribosyl)anthranilate -> 1-(2-Carboxyphenylamino)-1-deoxy-D-ribulose 5-phosphate  (chloroplast)

4. 1-(2-Carboxyphenylamino)-1-deoxy-D-ribulose-5-phosphate carboxy-lyase(cyclizing), EC 4.1.1.48
   1-(2-Carboxyphenylamino)-1-deoxy-D-ribulose 5-phosphate -> H2O, water + CO2, carbon dioxide + Indoleglycerol phosphate  (chloroplast)
   Genes: LOC109849051

5. L-serine hydro-lyase [adding 1-C-(indol-3-yl)glycerol 3-phosphate; L-tryptophan and glyceraldehyde-3-phosphate-forming], EC 4.2.1.20
   Serine + Indoleglycerol phosphate -> H2O, water + L-Tryptophan + 2 H+, proton + Glyceraldehyde 3-phosphate  (chloroplast)
   Genes: (TSA1 and (lcl_NC_033796.1_prot_XP_020256570.1_1380 or lcl_NC_033800.1_prot_XP_020273237.1_4618 or lcl_NC_033800.1_prot_XP_020273238.1_4619)) or (TSA1 and (lcl_NC_033796.1_prot_XP_020256570.1_1380 or lcl_NC_033800.1_prot_XP_020273237.1_4618 or lcl_NC_033800.1_prot_XP_020273238.1_4619))

6. AGN dehydratase, EC 4.2.1.91
   H+, proton + Arogenate -> H2O, water + CO2, carbon dioxide + Phenylalanine  (chloroplast)

7. L-Phenylalanine:2-oxoglutarate aminotransferase, EC 2.6.1.1, 2.6.1.9
   alpha-Ketoglutarate, 2-Oxoglutarate + Phenylalanine <-> Glutamate + Phenylpyruvate  (chloroplast)
   Genes: lcl_NC_033801.1_prot_XP_020240732.1_1092 or lcl_NC_033801.1_prot_XP_020240733.1_1093

8. prephenate:NADP+ oxidoreductase(decarboxylating), EC 1.3.1.13
   NADP+ + H+, proton + Prephenate -> NADPH + CO2, carbon dioxide + 3-(4-Hydroxyphenyl)pyruvate  (chloroplast)
   Note: Imported from aragem model, gpr from Uniprot

9. L-serine hydro-lyase (adding indole; L-tryptophan-forming), EC 4.2.1.20
   Serine + Indole -> H2O, water + L-Tryptophan  (chloroplast)
   Genes: (TSA1 and (lcl_NC_033796.1_prot_XP_020256570.1_1380 or lcl_NC_033800.1_prot_XP_020273237.1_4618 or lcl_NC_033800.1_prot_XP_020273238.1_4619)) or (TSA1 and (lcl_NC_033796.1_prot_XP_020256570.1_1380 or lcl_NC_033800.1_prot_XP_020273237.1_4618 or lcl_NC_033800.1_prot_XP_020273238.1_4619))

10. N-(5-Phospho-D-ribosyl)anthranilate:pyrophosphate phosphoribosyl-transferase, EC 2.4.2.18
   Diphosphate, Pyrophosphate + N-(5-Phospho-D-ribosyl)anthranilate <-> Anthranilate + 5-Phosphoribosyl 1-pyrophosphate  (chloroplast)
   Genes: LOC109826935 or LOC109847655

11. Chorismate pyruvate-lyase (amino-accepting), EC 4.1.3.27
   Glutamine + Chorismate -> Pyruvate + Glutamate + H+, proton + Anthranilate  (chloroplast)
   Genes: (AT1G24807 and ASA2 and AT3G55870 and AT5G57890) or ((lcl_NC_033799.1_prot_XP_020269045.1_1822 or lcl_NC_033799.1_prot_XP_020269046.1_1823) and ASA2 and AT3G55870 and AT5G57890) or (ASB1 and ASA2 and AT3G55870 and AT5G57890) or (AT1G24807 and ASA2 and ASA1 and AT5G57890) or ((lcl_NC_033799.1_prot_XP_020269045.1_1822 or lcl_NC_033799.1_prot_XP_020269046.1_1823) and ASA2 and ASA1 and AT5G57890) or (ASB1 and ASA2 and ASA1 and AT5G57890)
   Note: GPR curated from Uniprot stating that this enzyme is aheterotetramer, and a phylogenetic tree from an MSA of allgenes from KEGG associated to this reaction to find out whichof the genes not manually curated in Uniprot is an isoform ofwhich manually curated subunit.

12. Chorismate pyruvatemutase, EC 5.4.99.5
   Chorismate <-> Prephenate  (chloroplast)
   Genes: LOC109822755 or LOC109848982

13. L-arogenate:2-oxoglutarate aminotransferase, EC 2.6.1.57, 2.6.1.78
   Oxaloacetate + Arogenate <-> Aspartate + Prephenate  (chloroplast)
   Genes: AAT
   Note: Imported from aragem model, gpr from Uniprot